One subsystem of AGORA2 Treponema vincentii ATCC 35580, a genome-scale metabolic model of Treponema vincentii ATCC 35580, version 2.01: 5 reactions and 4 genes.

1. Ferroxidase, EC 1.16.3.1
   4 Fe2+ + 4 H+ + O2 → 4 Fe3+ + 2 H2O  (cytosol)
   Genes: TREVI0001_RS04955

2. GTP diphosphokinase, EC 2.7.6.5
   ATP + GTP → AMP + Guanosine 3-diphosphate 5-triphosphate + H+  (cytosol)
   Genes: TREVI0001_RS08690

3. 5-Nucleotidase (dTMP), EC 3.1.3.35, 3.1.3.5, 3.1.3.89
   H2O + NMN → phosphate + N-Ribosylnicotinamide  (cytosol)
   Genes: TREVI0001_RS10025

4. Riboflavin Kinase, EC 2.7.1.26
   ATP + Riboflavin → ADP + FMN + H+  (cytosol)
   Genes: TREVI0001_RS07245 and TREVI0001_RS07245

5. FMN Adenylyltransferase, EC 2.7.7.2
   ATP + FMN + H+ → FAD + Diphosphate  (cytosol)
   Genes: TREVI0001_RS07245 and TREVI0001_RS07245

Subsystem: Vitamin B2 metabolism